Lysine metabolism in Escherichia coli O104 H4 str ON2011
Subsystem of AGORA2 Escherichia coli O104 H4 str ON2011, a genome-scale metabolic model of Escherichia coli O104 H4 str ON2011, version 2.01. It holds 21 reactions and 23 genes.

1. Lysine biosynthesis AAA pathway 2/AcetylCoA to Lysine (ACCOALYS2)
   N2-Acetyl-L-aminoadipyl-delta-phosphate + NADPH -> N2-Acetyl-L-aminoadipate semialdehyde + NADP+ + phosphate  (cytosol)
   Genes: WP_000799956.1 or WP_001289162.1 or O79_RS0121105

2. N2-(D-1-carboxylethyl)-L-lysine:NADP+ oxidoreductase (L-lysine-forming) (CELYSOR)
   H2O + Lysopine + NADP+ <-> H+ + L-lysine + NADPH + Pyruvate  (cytosol)
   Genes: WP_001295331.1 or O79_RS0115055

3. Lysine 2,3-aminomutase (EC 5.4.3.2) (LYSAM)
   L-lysine <-> (3S)-3,6-Diaminohexanoate  (cytosol)
   Genes: O79_RS0118360

4. lysine decarboxylase (LYSDC), EC 4.1.1.18
   H+ + L-lysine -> 1,5-Diaminopentane + CO2  (cytosol)
   Genes: (WP_001295380.1 or WP_000978647.1) or O79_RS0125070 or O79_RS0116115

5. Cadaverine aminotranferase (DAPAT)
   1,5-Diaminopentane + 2-Oxoglutarate -> L-glutamate + H2O + H+ + Piperideine  (cytosol)

6. 5-aminopentanoate:2-oxoglutarate aminotransferase (APTNAT), EC 2.6.1.48
   5-Aminopentanoate + 2-Oxoglutarate <-> L-glutamate + 5-Oxopentanoate  (cytosol)

7. succinyldiaminopimelate transaminase (SDPTA), EC 2.6.1.17
   2-Oxoglutarate + N-Succinyl-LL-2,6-diaminoheptanedioate <-> L-glutamate + N-Succinyl-2-L-amino-6-oxoheptanedioate  (cytosol)
   Genes: 1136218.3.4179_8.peg

8. glutarate-semialdehyde:NAD+ oxidoreductase (OXPTNDH), EC 1.2.1.20
   H2O + NAD+ + 5-Oxopentanoate <-> Glutarate + 2 H+ + NADH  (cytosol)

9. glutaryl-CoA synthetase (GLCOAS), EC 6.2.1.6
   ATP + CoA + Glutarate -> ADP + glutaryl-CoA(5-) + phosphate  (cytosol)

10. Piperideine dehydrogenase (PPRDNDH), EC 1.5.1
   2 H2O + NAD+ + Piperideine -> 5-Aminopentanoate + H+ + NADH  (cytosol)

11. Lysine racemase (LYSR)
   L-lysine <-> D-lysine  (cytosol)
   Genes: O79_RS0103300 or O79_RS0123615

12. D-2,6-Diaminohexanoic acid 5,6-aminomutase (DAHAM)
   D-lysine <-> 2,5-Diaminohexanoate  (cytosol)
   Genes: WP_000045290.1

13. 4-hydroxy-tetrahydrodipicolinate synthase (4HTHDS)
   L-Aspartate 4-semialdehyde + Pyruvate <-> 4-hydroxy-tetrahydrodipicolinate + H2O + H+  (cytosol)
   Genes: 1136218.3.526.peg

14. 4-hydroxy-tetrahydrodipicolinate reductase (4HTHDR)
   4-hydroxy-tetrahydrodipicolinate + H+ + NADH <-> H2O + NAD+ + 2,3,4,5-Tetrahydrodipicolinate  (cytosol)
   Genes: 1136218.3.3404.peg

15. tetrahydrodipicolinate succinylase (THDPS), EC 2.3.1.117
   H2O + Succinyl-CoA + 2,3,4,5-Tetrahydrodipicolinate -> CoA + N-Succinyl-2-L-amino-6-oxoheptanedioate  (cytosol)
   Genes: 1136218.3.3265.peg

16. N-acetyl-L,L-diaminopimelate deacetylase (DAPDA), EC 3.5.1.47
   H2O + N6-Acetyl-LL-2,6-diaminoheptanedioate <-> LL-2,6-Diaminoheptanedioate + Acetate  (cytosol)
   Genes: 1136218.3.4728_17.peg

17. diaminopimelate epimerase (DAPE), EC 5.1.1.7
   LL-2,6-Diaminoheptanedioate <-> meso-2,6-Diaminoheptanedioate  (cytosol)
   Genes: WP_001160654.1 or O79_RS0123430

18. diaminopimelate decarboxylase (DAPDC), EC 4.1.1.20
   meso-2,6-Diaminoheptanedioate + H+ -> CO2 + L-lysine  (cytosol)
   Genes: 1136218.3.858_21.peg

19. HMR 6975 (HMR_6975), EC 2.1.1.43
   S-Adenosyl-L-methionine + Peptidyl-L-lysine -> Protein N6-Methyl-L-Lysine + S-Adenosyl-L-homocysteine  (cytosol)
   Genes: O79_RS0103815

20. S-Adenosyl-L-Methionine:Cytochrome-C-L-Lysine N6-Methyltransferase (HMR_6976), EC 2.1.1.43
   Protein N6-Methyl-L-Lysine + S-Adenosyl-L-methionine -> Protein N6,N6-dimethyl-L-lysine + S-Adenosyl-L-homocysteine  (cytosol)
   Genes: O79_RS0103815

21. succinyl-diaminopimelate desuccinylase (SDPDS), EC 3.5.1.18
   H2O + N-Succinyl-LL-2,6-diaminoheptanedioate -> LL-2,6-Diaminoheptanedioate + Succinate  (cytosol)
   Genes: 1136218.3.534.peg